reductive TCA cycle I in an organism or community that the file does not name
Subsystem of BT (cumbof/muODE), a genome-scale metabolic model of an organism or community that the file does not name. It holds 28 reactions and 9 genes.

- NAD + L-Malate ⇌ H+ + NADH + Oxaloacetate in the cytosol. (S)-malate:NAD+ oxidoreductase (EC 1.1.1.37), encoded by CP092641_1_1806. KEGG R00342; MetaNetX MNXR101439.
- L-Malate ⇌ H2O + Fumarate in the cytosol. (S)-malate hydro-lyase (fumarate-forming) (EC 4.2.1.2), encoded by CP092641_1_116 or CP092641_1_612. KEGG R01082; MetaNetX MNXR99705.
- Fumarate + Menaquinol 8 → Succinate + Menaquinone 8 in the cytosol. fumarate reductase (EC 1.3.5.1), encoded by CP092641_1_1062.
- ATP + CoA + Succinate ⇌ ADP + Phosphate + Succinyl-CoA in the cytosol. Succinate:CoA ligase (ADP-forming) (EC 6.2.1.5), encoded by CP092641_1_3506 and CP092641_1_3507. KEGG R00405; MetaNetX MNXR104635.
- CO2 + H+ + Succinyl-CoA + 2 Reducedferredoxin ⇌ 2-Oxoglutarate + CoA + 2 Oxidizedferredoxin in the cytosol. 2-oxoglutarate synthase (EC 1.2.7.3), encoded by CP092641_1_699.
- CO2 + H+ + Acetyl-CoA + 2 Reducedferredoxin ⇌ Pyruvate + CoA + 2 Oxidizedferredoxin in the cytosol. pyruvate ferredoxin oxidoreductase (EC 1.2.7.1), no gene assigned.
- Succinate + Ubiquinone-8 → Fumarate + Ubiquinol-8 in the cytosol. fumarate reductase complex (i.e. FRD, involved in anaerobic respiration, repressed in aerobic respiration) (EC 1.3.5.1), encoded by CP092641_1_1062.
- Fumarate + 2-Demethylmenaquinol 8 → Succinate + 2-Demethylmenaquinone 8 in the cytosol. fumarate reductase (EC 1.3.5.1), encoded by CP092641_1_1062.
- Succinate + Ubiquinone-6 → Fumarate + Ubiquinol-6 in the cytosol. Succinic dehydrogenase (EC 1.3.5.1), encoded by CP092641_1_1062.
- Fumarate + Menaquinol6 → Succinate + Menaquinone6 in the cytosol. fumarate reductase (EC 1.3.5.1), encoded by CP092641_1_1062.
- Fumarate [cytosol] + mql7 [extracellular space] ⇌ Succinate [cytosol] + Menaquinone 7 [extracellular space]. succinate dehydrogenase (menaquinol 7:0 proton) (EC 1.3.5.1), encoded by CP092641_1_1062.
- Fumarate [cytosol] + methymenaquinol 7 [extracellular space] → Succinate [cytosol] + methylmenaquinone 7 [extracellular space]. succinate dehydrogenase (methylmenaquinol 7: 0proton) (EC 1.3.5.1), encoded by CP092641_1_1062.
- Citrate ⇌ Isocitrate in the cytosol. citrate hydroxymutase (EC 4.2.1.3), encoded by CP092641_1_4822. KEGG R01324; MetaNetX MNXR95384.
- NADP + Isocitrate → CO2 + NADPH + 2-Oxoglutarate in the cytosol. Isocitrate:NADP+ oxidoreductase (decarboxylating) (EC 1.1.1.42), encoded by CP092641_1_4821. KEGG R00267; MetaNetX MNXR100781.
- NADP + Isocitrate ⇌ H+ + NADPH + Oxalosuccinate in the cytosol. Isocitrate:NADP+ oxidoreductase (decarboxylating) (EC 1.1.1.42), encoded by CP092641_1_4821. KEGG R01899; MetaNetX MNXR105340.
- H+ + Oxalosuccinate → CO2 + 2-Oxoglutarate in the cytosol. oxalosuccinate carboxy-lyase (2-oxoglutarate-forming) (EC 1.1.1.42), encoded by CP092641_1_4821. KEGG R00268; MetaNetX MNXR105305.
- NADP + D-threo-Isocitric acid ⇌ H+ + NADPH + Oxalosuccinate in the cytosol. Isocitrate:NADP+ oxidoreductase (EC 1.1.1.42), encoded by CP092641_1_4821.
- NADP + D-erythro-Isocitric acid ⇌ H+ + NADPH + Oxalosuccinate in the cytosol. Isocitrate:NADP+ oxidoreductase (EC 1.1.1.42), encoded by CP092641_1_4821.
- Isocitrate ⇌ H2O + cis-Aconitate in the cytosol. isocitrate hydro-lyase (cis-aconitate-forming) (EC 4.2.1.3), encoded by CP092641_1_4822. KEGG R01900; MetaNetX MNXR95387.
- Citrate ⇌ H2O + cis-Aconitate in the cytosol. citrate hydro-lyase (cis-aconitate-forming) (EC 4.2.1.3), encoded by CP092641_1_4822. KEGG R01325; MetaNetX MNXR95386.
- D-threo-Isocitric acid ⇌ H2O + cis-Aconitate in the cytosol. isocitrate hydro-lyase (cis-aconitate-forming) (EC 4.2.1.3), encoded by CP092641_1_4822.
- D-erythro-Isocitric acid ⇌ H2O + cis-Aconitate in the cytosol. isocitrate hydro-lyase (cis-aconitate-forming) (EC 4.2.1.3), encoded by CP092641_1_4822.
- H+ + ATP + CoA + Itaconate ⇌ ADP + Phosphate + Itaconyl-CoA in the cytosol. Itaconate:CoA ligase (ADP-forming) (EC 6.2.1.5), encoded by CP092641_1_3506 and CP092641_1_3507. KEGG R02404; MetaNetX MNXR100884.
- NAD + 3-(3,5-Diiodo-4-hydroxyphenyl)lactate ⇌ H+ + NADH + 3,5-Diiodo-4-hydroxyphenylpyruvate in the cytosol. 3-(3,5-Diiodo-4-hydroxyphenyl)lactate:NAD+ oxidoreductase (EC 1.1.1.37), encoded by CP092641_1_1806. KEGG R03431; MetaNetX MNXR108165.
- Citrate ⇌ D-threo-Isocitric acid in the cytosol. citrate hydroxymutase (EC 4.2.1.3), encoded by CP092641_1_4822.
- NADP + D-threo-Isocitric acid → CO2 + NADPH + 2-Oxoglutarate in the cytosol. Isocitrate:NADP+ oxidoreductase (decarboxylating) (EC 1.1.1.42), encoded by CP092641_1_4821.
- Citrate ⇌ D-erythro-Isocitric acid in the cytosol. citrate hydroxymutase (EC 4.2.1.3), encoded by CP092641_1_4822.
- NADP + D-erythro-Isocitric acid → CO2 + NADPH + 2-Oxoglutarate in the cytosol. Isocitrate:NADP+ oxidoreductase (decarboxylating) (EC 1.1.1.42), encoded by CP092641_1_4821.